Pathway: Metabolic pathways - Campylobacter coli 76339 (part 5 of 5)
KEGG pathway ccol01100
Organism: Campylobacter coli 76339 (Prokaryotes > Bacteria > Campylobacterota > Campylobacter)
Genes are placed on KEGG's reference pathway by orthology. The organism may not use every step.

Further reactions
* dCTP <=> dUTP. dCTP + H2O <=> dUTP + Ammonia (R02325, EC 3.5.4.13). Catalysed by dCTP deaminase: BN865_08370c.
* dUDP <=> dUMP. ATP + dUMP <=> ADP + dUDP (R02098, EC 2.7.4.9). Catalysed by dTMP kinase: BN865_13560.
* L-Serine <=> D-Serine (R00589, EC 5.1.1.10). Catalysed by amino-acid racemase: BN865_04610c.
* L-Serine <=> Dehydroalanine. L-Serine <=> Dehydroalanine + H2O (R00590, EC 4.3.1.17). Catalysed by L-serine dehydratase: BN865_05190.
* L-Serine <=> 5,10-Methylenetetrahydromethanopterin. L-Serine + 5,6,7,8-Tetrahydromethanopterin <=> 5,10-Methylenetetrahydromethanopterin + Glycine + H2O (R09099, EC 2.1.2.1). Catalysed by glycine hydroxymethyltransferase: BN865_00230c.
* Uroporphyrinogen I <=> Coproporphyrinogen I. Uroporphyrinogen I <=> Coproporphyrinogen I + 4 CO2 (R04972, EC 4.1.1.37). Catalysed by uroporphyrinogen decarboxylase: BN865_08900c.
* Hydroxyproline <=> L-1-Pyrroline-3-hydroxy-5-carboxylate. Hydroxyproline + NAD+ <=> L-1-Pyrroline-3-hydroxy-5-carboxylate + NADH + H+ (R03291, EC 1.5.1.2). Catalysed by pyrroline-5-carboxylate reductase: BN865_10540c.
* Hydroxyproline <=> L-1-Pyrroline-3-hydroxy-5-carboxylate. Hydroxyproline + NADP+ <=> L-1-Pyrroline-3-hydroxy-5-carboxylate + NADPH + H+ (R03293, EC 1.5.1.2). Catalysed by pyrroline-5-carboxylate reductase: BN865_10540c.
* alpha-D-Ribose 1-phosphate <=> D-Ribose 5-phosphate (R01057, EC 5.4.2.2). Catalysed by phosphomannomutase / phosphoglucomutase: BN865_07300.
* UMP <=> UTP. UTP + H2O <=> UMP + Diphosphate (R00662, EC 3.6.1.-). Catalysed by nucleoside triphosphate pyrophosphatase: BN865_15770c.
* UMP <=> Uridine. UMP + H2O <=> Uridine + Orthophosphate (R00963, EC 3.1.3.5). Catalysed by 5'/3'-nucleotidase: BN865_01300c.
* UMP <=> Uracil. UMP + Diphosphate <=> Uracil + 5-Phospho-alpha-D-ribose 1-diphosphate (R00966, EC 2.4.2.9). Catalysed by uracil phosphoribosyltransferase: BN865_08430.
* Thiamin diphosphate <=> Thiamin triphosphate. Thiamin diphosphate + ADP <=> Thiamin triphosphate + AMP (R11319, EC 2.7.4.3). Catalysed by adenylate kinase: BN865_14640.
* Inositol 1-phosphate <=> myo-Inositol. Inositol 1-phosphate + H2O <=> myo-Inositol + Orthophosphate (R01185, EC 3.1.3.25). Catalysed by myo-inositol-1(or 4)-monophosphatase: BN865_02830.
* 2-Polyprenyl-6-methoxy-1,4-benzoquinone <=> 2-Polyprenyl-3-methyl-6-methoxy-1,4-benzoquinone. 2-Polyprenyl-6-methoxy-1,4-benzoquinone + S-Adenosyl-L-methionine <=> 2-Polyprenyl-3-methyl-6-methoxy-1,4-benzoquinone + S-Adenosyl-L-homocysteine (R08774). Catalysed by demethylmenaquinone methyltransferase / 2-methoxy-6-polyprenyl-1,4-benzoquinol methylase: BN865_00990c.
* Links Ubiquinol and Ubiquinone. 2 Ubiquinol + Oxygen + 4 H+ <=> 2 Ubiquinone + 2 H2O + 4 H+ (R11325, EC 7.1.1.7). Catalysed by cytochrome bd ubiquinol oxidase subunit I: BN865_04560; cytochrome bd ubiquinol oxidase subunit II: BN865_04570.
* meso-2,6-Diaminoheptanedioate <=> UDP-N-acetylmuramoyl-L-alanyl-gamma-D-glutamyl-meso-2,6-diaminopimelate. ATP + UDP-N-acetylmuramoyl-L-alanyl-D-glutamate + meso-2,6-Diaminoheptanedioate <=> ADP + Orthophosphate + UDP-N-acetylmuramoyl-L-alanyl-gamma-D-glutamyl-meso-2,6-diaminopimelate (R02788, EC 6.3.2.13). Catalysed by UDP-N-acetylmuramoyl-L-alanyl-D-glutamate--2,6-diaminopimelate ligase: BN865_04990c.
* UDP-N-acetylmuramoyl-L-alanyl-gamma-D-glutamyl-meso-2,6-diaminopimelate <=> UDP-N-acetylmuramoyl-L-alanyl-D-glutamyl-6-carboxy-L-lysyl-D-alanyl-D-alanine. ATP + UDP-N-acetylmuramoyl-L-alanyl-gamma-D-glutamyl-meso-2,6-diaminopimelate + D-Alanyl-D-alanine <=> ADP + Orthophosphate + UDP-N-acetylmuramoyl-L-alanyl-D-glutamyl-6-carboxy-L-lysyl-D-alanyl-D-alanine (R04617, EC 6.3.2.10). Catalysed by UDP-N-acetylmuramoyl-tripeptide--D-alanyl-D-alanine ligase: BN865_13240.
* UDP-N-acetylmuramoyl-L-alanyl-D-glutamyl-6-carboxy-L-lysyl-D-alanyl-D-alanine <=> Undecaprenyl-diphospho-N-acetylmuramoyl-L-alanyl-D-glutamyl-meso-2,6-diaminopimeloyl-D-alanyl-D-alanine. UDP-N-acetylmuramoyl-L-alanyl-D-glutamyl-6-carboxy-L-lysyl-D-alanyl-D-alanine + di-trans,poly-cis-Undecaprenyl phosphate <=> UMP + Undecaprenyl-diphospho-N-acetylmuramoyl-L-alanyl-D-glutamyl-meso-2,6-diaminopimeloyl-D-alanyl-D-alanine (R05630, EC 2.7.8.13). Catalysed by phospho-N-acetylmuramoyl-pentapeptide-transferase: BN865_16400.
* Undecaprenyl-diphospho-N-acetylmuramoyl-L-alanyl-D-glutamyl-meso-2,6-diaminopimeloyl-D-alanyl-D-alanine <=> Undecaprenyl-diphospho-N-acetylmuramoyl-(N-acetylglucosamine)-L-alanyl-D-glutamyl-meso-2,6-diaminopimeloyl-D-alanyl-D-alanine. Undecaprenyl-diphospho-N-acetylmuramoyl-L-alanyl-D-glutamyl-meso-2,6-diaminopimeloyl-D-alanyl-D-alanine + UDP-N-acetyl-alpha-D-glucosamine <=> Undecaprenyl-diphospho-N-acetylmuramoyl-(N-acetylglucosamine)-L-alanyl-D-glutamyl-meso-2,6-diaminopimeloyl-D-alanyl-D-alanine + UDP (R05032, EC 2.4.1.227). Catalysed by UDP-N-acetylglucosamine--N-acetylmuramyl-(pentapeptide) pyrophosphoryl-undecaprenol N-acetylglucosamine transferase: BN865_10920c.
* 5-Dehydro-4-deoxy-D-glucarate <=> 2-Hydroxy-3-oxopropanoate. 5-Dehydro-4-deoxy-D-glucarate <=> Pyruvate + 2-Hydroxy-3-oxopropanoate (R02754, EC 4.1.2.20). Catalysed by 2-dehydro-3-deoxyglucarate aldolase: BN865_07090.
* 3-Indoleacetonitrile <=> Indole-3-acetate. 3-Indoleacetonitrile + 2 H2O <=> Indole-3-acetate + Ammonia (R03093, EC 3.5.5.1). Catalysed by nitrilase: BN865_10750.
* 3-Hydroxyanthranilate <=> Cinnavalininate. 2 3-Hydroxyanthranilate + 4 Oxygen <=> Cinnavalininate + 2 Superoxide + 2 Hydrogen peroxide + 2 H+ (R02670, EC 1.11.1.6). Catalysed by catalase: BN865_07510c.
* Nicotinate D-ribonucleotide <=> Nicotinate. Nicotinate D-ribonucleotide + Diphosphate + ADP + Orthophosphate <=> Nicotinate + 5-Phospho-alpha-D-ribose 1-diphosphate + ATP + H2O + H+ (R01724, EC 6.3.4.21). Catalysed by nicotinate phosphoribosyltransferase: BN865_01930.
* Nicotinate D-ribonucleotide <=> Nicotinate D-ribonucleoside. Nicotinate D-ribonucleotide + H2O <=> Nicotinate D-ribonucleoside + Orthophosphate (R03346, EC 3.1.3.5). Catalysed by 5'/3'-nucleotidase: BN865_01300c.
* NAD+ <=> NADP+. ATP + NAD+ <=> ADP + NADP+ (R00104, EC 2.7.1.23). Catalysed by NAD+ kinase: BN865_14620c.
* NAD+ <=> Nicotinamide. NAD+ + Histone N6-acetyl-L-lysine + H2O <=> Nicotinamide + Histone-L-lysine + O-Acetyl-ADP-ribose + H+ (R10633, EC 2.3.1.286). Catalysed by NAD-dependent protein deacetylase/lipoamidase: BN865_10800.
* NAD+ <=> Nicotinamide. NAD+ + Protein N6-acetyl-L-lysine + H2O <=> Nicotinamide + Protein lysine + O-Acetyl-ADP-ribose + H+ (R10634, EC 2.3.1.286). Catalysed by NAD-dependent protein deacetylase/lipoamidase: BN865_10800.
* dGDP <=> dGTP. dGTP + Pyruvate <=> dGDP + Phosphoenolpyruvate (R01858, EC 2.7.1.40). Catalysed by pyruvate kinase: BN865_00330.
* dGDP <=> dGMP. ATP + dGMP <=> ADP + dGDP (R02090, EC 2.7.4.8). Catalysed by guanylate kinase: BN865_09540.
* L-Alanine <=> D-Alanine (R00401, EC 5.1.1.1). Catalysed by alanine racemase: BN865_11910.
* Formate <=> CO2. Formate + NAD+ <=> H+ + CO2 + NADH (R00519, EC 1.17.1.9). Catalysed by formate dehydrogenase major subunit: BN865_06310, BN865_06330; formate dehydrogenase iron-sulfur subunit: Formate dehydrogenase-O (BN865_06340); formate dehydrogenase subunit gamma: BN865_06350.
* L-Arginine <=> D-Arginine (R00567, EC 5.1.1.10). Catalysed by amino-acid racemase: BN865_04610c.
* Indole <=> L-Tryptophan. L-Serine + Indole <=> L-Tryptophan + H2O (R00674, EC 4.2.1.20). Catalysed by tryptophan synthase alpha chain: BN865_00770c; tryptophan synthase beta chain: BN865_00780c.
* O-Phospho-L-serine <=> L-Cysteine. O-Phospho-L-serine + Hydrogen sulfide <=> L-Cysteine + Orthophosphate (R07274, EC 2.5.1.47). Catalysed by cysteine synthase: BN865_11860.
* Thiamine <=> 5-(2-Hydroxyethyl)-4-methylthiazole + 4-Amino-5-hydroxymethyl-2-methylpyrimidine. Thiamine + H2O <=> 4-Amino-5-hydroxymethyl-2-methylpyrimidine + 5-(2-Hydroxyethyl)-4-methylthiazole + H+ (R02133, EC 3.5.99.2). Catalysed by thiaminase (transcriptional activator TenA): BN865_16360.
* 4-Amino-5-aminomethyl-2-methylpyrimidine <=> 4-Amino-5-hydroxymethyl-2-methylpyrimidine. 4-Amino-5-aminomethyl-2-methylpyrimidine + H2O <=> 4-Amino-5-hydroxymethyl-2-methylpyrimidine + Ammonia (R09993, EC 3.5.99.2). Catalysed by thiaminase (transcriptional activator TenA): BN865_16360.
* dTTP <=> dTMP. dTTP + H2O <=> dTMP + Diphosphate (R11323, EC 3.6.1.-). Catalysed by nucleoside triphosphate pyrophosphatase: BN865_15770c.
* Thymidine <=> dTMP. dTMP + H2O <=> Thymidine + Orthophosphate (R01569, EC 3.1.3.5). Catalysed by 5'/3'-nucleotidase: BN865_01300c.
* 7,8-Diaminononanoate <=> 8-Amino-7-(carboxyamino)nonanoate. 7,8-Diaminononanoate + CO2 <=> 8-Amino-7-(carboxyamino)nonanoate (R12933, EC 6.3.3.3). Catalysed by dethiobiotin synthetase: BN865_01170.
* Biotin <=> Biotinyl-5'-AMP. ATP + Biotin <=> Diphosphate + Biotinyl-5'-AMP (R01074, EC 6.3.4.15). Catalysed by BirA family transcriptional regulator, biotin operon repressor / biotin---[acetyl-CoA-carboxylase] ligase: BN865_03140c.
* Biotinyl-5'-AMP <=> Holo-[carboxylase]. Biotinyl-5'-AMP + Apo-[carboxylase] <=> AMP + Holo-[carboxylase] (R05145, EC 6.3.4.15). Catalysed by BirA family transcriptional regulator, biotin operon repressor / biotin---[acetyl-CoA-carboxylase] ligase: BN865_03140c.
* HCO3- <=> CO2. HCO3- + H+ <=> CO2 + H2O (R10092, EC 4.2.1.1). Catalysed by carbonic anhydrase: BN865_01860c; carbonic anhydrase: BN865_01940c.
* Reduced FMN <=> Prenylated FMNH2. Dimethylallyl phosphate + Reduced FMN <=> Prenylated FMNH2 + Orthophosphate (R11225, EC 2.5.1.129). Catalysed by flavin prenyltransferase: BN865_13540.
* Trimethylamine <=> Trimethylamine N-oxide. Trimethylamine + 2 Ferricytochrome c + H2O <=> Trimethylamine N-oxide + 2 Ferrocytochrome c + 2 H+ (R02560, EC 1.7.2.3). Catalysed by trimethylamine-N-oxide reductase (cytochrome c): BN865_04060.
* Molybdoenzyme molybdenum cofactor <=> Guanylyl molybdenum cofactor. Molybdoenzyme molybdenum cofactor + GTP <=> Guanylyl molybdenum cofactor + Diphosphate (R11581, EC 2.7.7.77). Catalysed by molybdenum cofactor guanylyltransferase: BN865_07880c.
* Propanoate <=> Propanoyl-CoA. ATP + Propanoate + CoA <=> AMP + Diphosphate + Propanoyl-CoA (R00925, EC 6.2.1.1, 6.2.1.17). Catalysed by acetyl-CoA synthetase: BN865_06120; propionyl-CoA synthetase: BN865_01490c.
* Propanoate <=> Propanoyl phosphate. ATP + Propanoate <=> ADP + Propanoyl phosphate (R01353, EC 2.7.2.1). Catalysed by acetate kinase: BN865_14190c.
* myo-Inositol 4-phosphate <=> myo-Inositol. myo-Inositol 4-phosphate + H2O <=> myo-Inositol + Orthophosphate (R01186, EC 3.1.3.25). Catalysed by myo-inositol-1(or 4)-monophosphatase: BN865_02830.
* Agmatine <=> N-Carbamoylputrescine. Agmatine + H2O <=> N-Carbamoylputrescine + Ammonia (R01416, EC 3.5.3.12). Catalysed by agmatine deiminase: BN865_12420c.
* N-Carbamoylputrescine <=> Putrescine. N-Carbamoylputrescine + H2O <=> Putrescine + CO2 + Ammonia (R01152, EC 3.5.1.53). Catalysed by N-carbamoylputrescine amidase: BN865_12400c.
* Agmatine <=> N1-[(S)-3-amino-3-carboxypropyl]agmatine. N1-[(S)-3-amino-3-carboxypropyl]agmatine + NADP+ + H2O <=> Agmatine + L-Aspartate 4-semialdehyde + NADPH + H+ (R13291, EC 1.5.1.55). Catalysed by carboxyaminopropylagmatine dehydrogenase: BN865_02380.
* N1-[(S)-3-amino-3-carboxypropyl]agmatine <=> N1-(3-Aminopropyl)agmatine. N1-[(S)-3-amino-3-carboxypropyl]agmatine <=> N1-(3-Aminopropyl)agmatine + CO2 (R13284, EC 4.1.1.127). Catalysed by carboxyaminopropylagmatine decarboxylase: BN865_06270.
* L-Glutamate 5-semialdehyde <=> L-Glutamate. L-Glutamate 5-semialdehyde + NAD+ + H2O <=> L-Glutamate + NADH + H+ (R00245, EC 1.2.1.88). Catalysed by RHH-type transcriptional regulator, proline utilization regulon repressor / proline dehydrogenase / delta 1-pyrroline-5-carboxylate dehydrogenase: BN865_06410.
* 3'-Phosphoadenylyl sulfate <=> Adenylyl sulfate. 3'-Phosphoadenylyl sulfate + H2O <=> Adenylyl sulfate + Orthophosphate (R00508, EC 3.1.3.7). Catalysed by 3'(2'), 5'-bisphosphate nucleotidase: BN865_03270c.
* sn-Glycerol 3-phosphate <=> Glycerone phosphate. sn-Glycerol 3-phosphate + NAD+ <=> Glycerone phosphate + NADH + H+ (R00842, EC 1.1.1.94). Catalysed by glycerol-3-phosphate dehydrogenase (NAD(P)+): BN865_09350.
* sn-Glycerol 3-phosphate <=> Glycerone phosphate. sn-Glycerol 3-phosphate + NADP+ <=> Glycerone phosphate + NADPH + H+ (R00844, EC 1.1.1.94). Catalysed by glycerol-3-phosphate dehydrogenase (NAD(P)+): BN865_09350.
* sn-Glycerol 3-phosphate <=> 1-Acyl-sn-glycerol 3-phosphate. Acyl phosphate + sn-Glycerol 3-phosphate <=> 1-Acyl-sn-glycerol 3-phosphate + Orthophosphate (R12241, EC 2.3.1.275). Catalysed by acyl phosphate:glycerol-3-phosphate acyltransferase: BN865_00680.
* 1-Organyl-2-lyso-sn-glycero-3-phosphocholine <=> 1-Radyl-2-acyl-sn-glycero-3-phosphocholine. 1-Radyl-2-acyl-sn-glycero-3-phosphocholine + H2O <=> 1-Organyl-2-lyso-sn-glycero-3-phosphocholine + Carboxylate (R07387, EC 3.1.1.4). Catalysed by phospholipase A1/A2: Phospholipase A1 precursor.
* 1,2-Diacyl-sn-glycerol <=> Phosphatidate. ATP + 1,2-Diacyl-sn-glycerol <=> ADP + Phosphatidate (R02240, EC 2.7.1.107). Catalysed by diacylglycerol kinase (ATP): BN865_01680c.
* CDP-diacylglycerol <=> Phosphatidylglycerophosphate. CDP-diacylglycerol + sn-Glycerol 3-phosphate <=> CMP + Phosphatidylglycerophosphate (R01801, EC 2.7.8.5). Catalysed by CDP-diacylglycerol---glycerol-3-phosphate 3-phosphatidyltransferase: BN865_10650c.
* Phosphatidylglycerophosphate <=> Phosphatidylglycerol. Phosphatidylglycerophosphate + H2O <=> Phosphatidylglycerol + Orthophosphate (R02029, EC 3.1.3.27). Catalysed by phosphatidylglycerophosphatase A: BN865_05350c.
* D-Glucose 6-phosphate <=> D-Fructose 6-phosphate (R00771, EC 5.3.1.9). Catalysed by glucose-6-phosphate isomerase: BN865_06140.
* Glutathione <=> Cys-Gly. Glutathione + H2O <=> Cys-Gly + L-Glutamate (R00494, EC 3.4.19.13). Catalysed by gamma-glutamyltranspeptidase / glutathione hydrolase: BN865_04090c.
* Cys-Gly <=> Glycine + L-Cysteine. Cys-Gly + H2O <=> L-Cysteine + Glycine (R00899, EC 3.4.11.1, 3.4.13.-). Catalysed by leucyl aminopeptidase: BN865_11680c; dipeptidase D: BN865_11530c.
* Glutathione <=> (5-L-Glutamyl)-L-amino acid. Glutathione + L-Amino acid <=> Cys-Gly + (5-L-Glutamyl)-L-amino acid (R01262, EC 2.3.2.2). Catalysed by gamma-glutamyltranspeptidase / glutathione hydrolase: BN865_04090c.
* R-S-Glutathione <=> R-S-Cysteinylglycine. R-S-Glutathione + H2O <=> R-S-Cysteinylglycine + L-Glutamate (R03916, EC 2.3.2.2). Catalysed by gamma-glutamyltranspeptidase / glutathione hydrolase: BN865_04090c.
* R-S-Cysteinylglycine <=> S-Substituted L-cysteine. R-S-Cysteinylglycine + H2O <=> S-Substituted L-cysteine + Glycine (R04951, EC 3.4.11.1, 3.4.13.-). Catalysed by leucyl aminopeptidase: BN865_11680c; dipeptidase D: BN865_11530c.
* Nitroalkane <=> Nitrite. Ethylnitronate + Oxygen + Reduced FMN <=> Acetaldehyde + Nitrite + FMN + H2O (R00025, EC 1.13.12.16). Catalysed by nitronate monooxygenase: BN865_15120c.
* L-Asparagine <=> L-Aspartate. L-Asparagine + H2O <=> L-Aspartate + Ammonia (R00485, EC 3.5.1.1). Catalysed by L-asparaginase: BN865_04050.
* Nitrile <=> Ammonia. Nitrile + 2 H2O <=> Carboxylate + Ammonia (R00540, EC 3.5.5.1). Catalysed by nitrilase: BN865_10750.
* ITP <=> IMP. ITP + H2O <=> IMP + Diphosphate (R00720, EC 3.6.1.66). Catalysed by XTP/dITP diphosphohydrolase: BN865_07630.
* ITP <=> IDP. ATP + IDP <=> ADP + ITP (R00722, EC 2.7.4.6). Catalysed by nucleoside-diphosphate kinase: BN865_00920.
* Ethanol <=> Acetaldehyde. Ethanol + NADP+ <=> Acetaldehyde + NADPH + H+ (R00746, EC 1.1.1.2). Catalysed by alcohol dehydrogenase (NADP+): BN865_06000.
* O-Acetyl-L-homoserine <=> L-Homocysteine. O-Acetyl-L-homoserine + Hydrogen sulfide <=> L-Homocysteine + Acetate (R01287, EC 2.5.1.49). Catalysed by O-acetylhomoserine (thiol)-lyase: BN865_03740c.
* Acyl-[acyl-carrier protein] <=> trans-2,3-Dehydroacyl-[acyl-carrier protein]. Acyl-[acyl-carrier protein] + NADP+ <=> trans-2,3-Dehydroacyl-[acyl-carrier protein] + NADPH + H+ (R01404, EC 1.3.1.10). Catalysed by enoyl-[acyl-carrier protein] reductase I: BN865_07370.
* Deoxycytidine <=> dCMP. dCMP + H2O <=> Deoxycytidine + Orthophosphate (R01664, EC 3.1.3.5). Catalysed by 5'/3'-nucleotidase: BN865_01300c.
* (R)-S-Lactoylglutathione <=> (R)-Lactate. (R)-S-Lactoylglutathione + H2O <=> Glutathione + (R)-Lactate (R01736, EC 3.1.2.6). Catalysed by hydroxyacylglutathione hydrolase: BN865_13100.
* O-Acetyl-L-homoserine <=> L-Homoserine. Acetyl-CoA + L-Homoserine <=> CoA + O-Acetyl-L-homoserine (R01776, EC 2.3.1.31). Catalysed by homoserine O-succinyltransferase/O-acetyltransferase: BN865_03730c.
* O-Acetyl-L-homoserine <=> L-Homocysteine. O-Acetyl-L-homoserine + Thiosulfate + Thioredoxin + H+ <=> L-Homocysteine + Sulfite + Thioredoxin disulfide + Acetate (R02026). Catalysed by O-acetylhomoserine (thiol)-lyase: BN865_03740c.
* Arachidonate <=> Phosphatidylcholine. Phosphatidylcholine + H2O <=> 1-Acyl-sn-glycero-3-phosphocholine + Arachidonate (R01317, EC 3.1.1.4). Catalysed by phospholipase A1/A2: Phospholipase A1 precursor.
* Nicotinamide-beta-riboside <=> Nicotinamide D-ribonucleotide. Nicotinamide D-ribonucleotide + H2O <=> Nicotinamide-beta-riboside + Orthophosphate (R02323, EC 3.1.3.5). Catalysed by 5'/3'-nucleotidase: BN865_01300c.
* Nicotinamide D-ribonucleotide <=> NAD+. ATP + Nicotinamide D-ribonucleotide <=> Diphosphate + NAD+ (R00137, EC 2.7.7.18). Catalysed by nicotinate-nucleotide adenylyltransferase: BN865_07330c.
* Nicotinamide D-ribonucleotide <=> Nicotinate D-ribonucleotide. Nicotinamide D-ribonucleotide + H2O <=> Nicotinate D-ribonucleotide + Ammonia (R02322, EC 3.5.1.42). Catalysed by nicotinamide-nucleotide amidase: BN865_10690c.
* Deoxyuridine <=> dUMP. dUMP + H2O <=> Deoxyuridine + Orthophosphate (R02102, EC 3.1.3.5). Catalysed by 5'/3'-nucleotidase: BN865_01300c.
* beta-D-Fructose 6-phosphate <=> alpha-D-Glucose 6-phosphate. alpha-D-Glucose 6-phosphate <=> beta-D-Fructose 6-phosphate (R02740, EC 5.3.1.9). Catalysed by glucose-6-phosphate isomerase: BN865_06140.
* 3-Oxoacyl-[acyl-carrier protein] <=> (3R)-3-Hydroxyacyl-[acyl-carrier protein]. (3R)-3-Hydroxyacyl-[acyl-carrier protein] + NADP+ <=> 3-Oxoacyl-[acyl-carrier protein] + NADPH + H+ (R02767, EC 1.1.1.100). Catalysed by 3-oxoacyl-[acyl-carrier protein] reductase: BN865_08040c, BN865_16380c.
* (3R)-3-Hydroxyacyl-[acyl-carrier protein] <=> trans-2,3-Dehydroacyl-[acyl-carrier protein]. (3R)-3-Hydroxyacyl-[acyl-carrier protein] <=> trans-2,3-Dehydroacyl-[acyl-carrier protein] + H2O (R10208, EC 4.2.1.59). Catalysed by 3-hydroxyacyl-[acyl-carrier-protein] dehydratase: BN865_01550c.
* UDP-N-acetylmuramoyl-L-alanine <=> UDP-N-acetylmuramoyl-L-alanyl-D-glutamate. ATP + UDP-N-acetylmuramoyl-L-alanine + D-Glutamate <=> ADP + Orthophosphate + UDP-N-acetylmuramoyl-L-alanyl-D-glutamate (R02783, EC 6.3.2.9). Catalysed by UDP-N-acetylmuramoylalanine--D-glutamate ligase: BN865_16410.
* UDP-N-acetylmuramoyl-L-alanyl-gamma-D-glutamyl-L-lysine <=> UDPMurNAc(oyl-L-Ala-D-gamma-Glu-L-Lys-D-Ala-D-Ala). ATP + UDP-N-acetylmuramoyl-L-alanyl-gamma-D-glutamyl-L-lysine + D-Alanyl-D-alanine <=> ADP + Orthophosphate + UDPMurNAc(oyl-L-Ala-D-gamma-Glu-L-Lys-D-Ala-D-Ala) (R04573, EC 6.3.2.10). Catalysed by UDP-N-acetylmuramoyl-tripeptide--D-alanyl-D-alanine ligase: BN865_13240.
* UDPMurNAc(oyl-L-Ala-D-gamma-Glu-L-Lys-D-Ala-D-Ala) <=> MurAc(oyl-L-Ala-D-gamma-Glu-L-Lys-D-Ala-D-Ala)-diphospho-undecaprenol. UDPMurNAc(oyl-L-Ala-D-gamma-Glu-L-Lys-D-Ala-D-Ala) + di-trans,poly-cis-Undecaprenyl phosphate <=> UMP + MurAc(oyl-L-Ala-D-gamma-Glu-L-Lys-D-Ala-D-Ala)-diphospho-undecaprenol (R05629, EC 2.7.8.13). Catalysed by phospho-N-acetylmuramoyl-pentapeptide-transferase: BN865_16400.
* MurAc(oyl-L-Ala-D-gamma-Glu-L-Lys-D-Ala-D-Ala)-diphospho-undecaprenol <=> Undecaprenyl-diphospho-N-acetylmuramoyl-(N-acetylglucosamine)-L-alanyl-gamma-D-glutamyl-L-lysyl-D-alanyl-D-alanine. MurAc(oyl-L-Ala-D-gamma-Glu-L-Lys-D-Ala-D-Ala)-diphospho-undecaprenol + UDP-N-acetyl-alpha-D-glucosamine <=> Undecaprenyl-diphospho-N-acetylmuramoyl-(N-acetylglucosamine)-L-alanyl-gamma-D-glutamyl-L-lysyl-D-alanyl-D-alanine + UDP (R05662, EC 2.4.1.227). Catalysed by UDP-N-acetylglucosamine--N-acetylmuramyl-(pentapeptide) pyrophosphoryl-undecaprenol N-acetylglucosamine transferase: BN865_10920c.
* XTP <=> Xanthosine 5'-phosphate. XTP + H2O <=> Xanthosine 5'-phosphate + Diphosphate (R02720, EC 3.6.1.66). Catalysed by XTP/dITP diphosphohydrolase: BN865_07630.
* Pantetheine <=> Pantetheine 4'-phosphate. ATP + Pantetheine <=> ADP + Pantetheine 4'-phosphate (R02971, EC 2.7.1.33). Catalysed by type III pantothenate kinase: BN865_00310.
* 3-Mercaptolactate <=> Mercaptopyruvate. 3-Mercaptolactate + NAD+ <=> Mercaptopyruvate + NADH + H+ (R03104, EC 1.1.1.27). Catalysed by L-lactate dehydrogenase: BN865_09620c.
* UDP-N-acetylmuramoyl-L-alanine <=> UDP-N-acetylmuramate. ATP + UDP-N-acetylmuramate + L-Alanine <=> ADP + Orthophosphate + UDP-N-acetylmuramoyl-L-alanine (R03193, EC 6.3.2.8). Catalysed by UDP-N-acetylmuramate--alanine ligase: BN865_10770.
* 3'-AMP <=> Adenosine. 3'-AMP + H2O <=> Adenosine + Orthophosphate (R01562, EC 3.1.3.6). Catalysed by 5'/3'-nucleotidase: BN865_01300c.
* 3'-UMP <=> Uridine. 3'-UMP + H2O <=> Uridine + Orthophosphate (R01877, EC 3.1.3.6). Catalysed by 5'/3'-nucleotidase: BN865_01300c.
* Carbamate <=> Carbamoyl phosphate. ATP + Carbamate <=> ADP + Carbamoyl phosphate (R01395, EC 6.3.5.5). Catalysed by carbamoyl-phosphate synthase large subunit: BN865_01450c; carbamoyl-phosphate synthase small subunit: BN865_06490.
* D-Allose 6-phosphate <=> D-Allulose 6-phosphate (R09030, EC 5.3.1.6). Catalysed by ribose 5-phosphate isomerase B: BN865_11720c.
* Hydrogen selenide <=> Selenophosphoric acid. ATP + Hydrogen selenide + H2O <=> AMP + Selenophosphoric acid + Orthophosphate (R03595, EC 2.7.9.3). Catalysed by selenide, water dikinase: BN865_06400.
* Selenophosphoric acid <=> L-Selenocysteinyl-tRNA(Sec). L-Seryl-tRNA(Sec) + Selenophosphoric acid <=> L-Selenocysteinyl-tRNA(Sec) + Orthophosphate (R08219, EC 2.9.1.1). Catalysed by L-seryl-tRNA(Ser) seleniumtransferase: BN865_07570.
* Linoleate <=> Phosphatidylcholine. Phosphatidylcholine + H2O <=> 1-Acyl-sn-glycero-3-phosphocholine + Linoleate (R07064, EC 3.1.1.4). Catalysed by phospholipase A1/A2: Phospholipase A1 precursor.
* Glutaminyl-tRNA <=> L-Glutamyl-tRNA(Gln). Glutaminyl-tRNA + L-Glutamate + Orthophosphate + ADP <=> L-Glutamyl-tRNA(Gln) + L-Glutamine + ATP + H2O (R03905, EC 6.3.5.7). Catalysed by aspartyl-tRNA(Asn)/glutamyl-tRNA(Gln) amidotransferase subunit A: BN865_10720; aspartyl-tRNA(Asn)/glutamyl-tRNA(Gln) amidotransferase subunit B: BN865_09330; aspartyl-tRNA(Asn)/glutamyl-tRNA(Gln) amidotransferase subunit C: BN865_00270c.
* L-Glutamyl-tRNA(Gln) <=> L-Glutamate. ATP + L-Glutamate + tRNA(Gln) <=> AMP + Diphosphate + L-Glutamyl-tRNA(Gln) (R03651, EC 6.1.1.24). Catalysed by nondiscriminating glutamyl-tRNA synthetase: BN865_12790.
* 3'-CMP <=> Cytidine. 3'-CMP + H2O <=> Cytidine + Orthophosphate (R02370, EC 3.1.3.6). Catalysed by 5'/3'-nucleotidase: BN865_01300c.
* L-Selenocystathionine <=> Selenohomocysteine. L-Selenocystathionine + H2O <=> Selenohomocysteine + Ammonia + Pyruvate (R04941, EC 4.4.1.13). Catalysed by cysteine-S-conjugate beta-lyase: BN865_07450c.
* Selenohomocysteine <=> L-Selenomethionine. Selenohomocysteine + 5-Methyltetrahydropteroyltri-L-glutamate <=> L-Selenomethionine + Tetrahydropteroyltri-L-glutamate (R09365, EC 2.1.1.14). Catalysed by 5-methyltetrahydropteroyltriglutamate--homocysteine methyltransferase: BN865_09310c.
* L-Selenomethionine <=> Selenomethionyl-tRNA(Met). ATP + L-Selenomethionine + tRNA(Met) <=> AMP + Diphosphate + Selenomethionyl-tRNA(Met) (R04773, EC 6.1.1.10). Catalysed by methionyl-tRNA synthetase: BN865_12850.
* Guanosine 3'-phosphate <=> Guanosine. Guanosine 3'-phosphate + H2O <=> Guanosine + Orthophosphate (R02148, EC 3.1.3.6). Catalysed by 5'/3'-nucleotidase: BN865_01300c.
* 1-(1-Alkenyl)-sn-glycero-3-phosphoethanolamine <=> O-1-Alk-1-enyl-2-acyl-sn-glycero-3-phosphoethanolamine. O-1-Alk-1-enyl-2-acyl-sn-glycero-3-phosphoethanolamine + H2O <=> 1-(1-Alkenyl)-sn-glycero-3-phosphoethanolamine + Carboxylate (R07379, EC 3.1.1.4). Catalysed by phospholipase A1/A2: Phospholipase A1 precursor.
* L-Allothreonine <=> L-2-Amino-3-oxobutanoic acid. L-Allothreonine + NADP+ <=> L-2-Amino-3-oxobutanoic acid + NADPH + H+ (R10851, EC 1.1.1.381). Catalysed by 3-hydroxy acid dehydrogenase / malonic semialdehyde reductase: BN865_12900.
* (S)-2-Aminobutanoate <=> 2-Oxobutanoate. (S)-2-Aminobutanoate + 2-Oxoglutarate <=> 2-Oxobutanoate + L-Glutamate (R10991, EC 2.6.1.42). Catalysed by branched-chain amino acid aminotransferase: BN865_01590.
* H. pylori KDO2-lipid IVA <=> Stearoyl-KDO2-lipid IVA. Octadecanoyl-[acyl-carrier protein] + H. pylori KDO2-lipid IVA <=> Stearoyl-KDO2-lipid IVA + Acyl-carrier protein (R12193, EC 2.3.1.-). Catalysed by Kdo2-lipid IVA lauroyltransferase/acyltransferase: BN865_09940c.
* Acyl-[acyl-carrier protein] <=> Acyl phosphate. Acyl-[acyl-carrier protein] + Orthophosphate <=> Acyl phosphate + Acyl-carrier protein (R12240, EC 2.3.1.274). Catalysed by phosphate acyltransferase: BN865_00950.
* Acyl-[acyl-carrier protein] + Malonyl-[acyl-carrier protein] <=> 3-Oxoacyl-[acyl-carrier protein] + CO2 + Acyl-carrier protein (R02768, EC 2.3.1.179). Catalysed by 3-oxoacyl-[acyl-carrier-protein] synthase II: Cco24_10850.

Other genes on the map
* BN865_06530: Cytochrome c oxidase subunit CcoN [K00404; EC 7.1.1.9]
* BN865_06540: Cytochrome c oxidase subunit CcoO [K00405]
* BN865_06560: Cytochrome c oxidase subunit CcoP [K00406]
* BN865_06550: Cytochrome c oxidase subunit CcoQ [K00407]
* BN865_09450: Ubiquinol-cytochrome C reductase iron-sulfur subunit [K00411; EC 7.1.1.8]
* BN865_09460: Ubiquinol--cytochrome c reductase, cytochrome B subunit [K00412]
* BN865_09480: ubiquinol cytochrome C oxidoreductase, cytochrome C1 subunit [K00413]
* BN865_09280: ATP synthase A chain [K02108]
* BN865_03100c: ATP synthase B chain [K02109]
* BN865_03110c: ATP synthase B' chain [K02109]
* BN865_11590c: ATP synthase C chain [K02110]
* BN865_03070c: ATP synthase alpha chain [K02111; EC 7.1.2.2, 7.2.2.1]
* BN865_03050c: ATP synthase beta chain [K02112; EC 7.1.2.2, 7.2.2.1]
* BN865_03090c: ATP synthase delta chain [K02113]
* BN865_03040c: ATP synthase epsilon chain [K02114]
* BN865_03060c: ATP synthase gamma chain [K02115]
* BN865_09950c: Lipopolysaccharide heptosyltransferase I, CAzY family GT9 [K02841; EC 2.4.99.23]
* BN865_09840c: ADP-heptose--lipooligosaccharide heptosyltransferase II, CAzY family GT9 [K02843; EC 2.4.99.24]
* BN865_15620: Cell division protein FtsI [Peptidoglycan synthetase] [K03587; EC 3.4.16.4]
* BN865_15760c: Multimodular transpeptidase-transglycosylase [K05366; EC 2.4.99.28, 3.4.16.4]
* BN865_14510c: Cell division protein FtsI [Peptidoglycan synthetase] [K05515; EC 3.4.16.4]
* BN865_09730c: Cytochrome C553 (soluble cytochrome f) [K08738]
* BN865_03960c: Fumarylacetoacetate hydrolase family protein [K29029; EC 5.3.2.2]

Modules complete in this genome
* Valine/isoleucine biosynthesis, pyruvate => valine / 2-oxobutanoate => isoleucine (M00019)
* Serine biosynthesis, glycerate-3P => serine (M00020)
* Cysteine biosynthesis, serine => cysteine (M00021)
* Shikimate pathway, phosphoenolpyruvate + erythrose-4P => chorismate (M00022)
* Tryptophan biosynthesis, chorismate => tryptophan (M00023)
* Histidine biosynthesis, PRPP => histidine (M00026)
* Adenine ribonucleotide biosynthesis, IMP => ADP,ATP (M00049)
* Guanine ribonucleotide biosynthesis, IMP => GDP,GTP (M00050)
* Pyrimidine ribonucleotide biosynthesis, UMP => UDP/UTP,CDP/CTP (M00052)
* Cytochrome c oxidase, cbb3-type (M00156)
* Deoxyribonucleotide biosynthesis, ADP/GDP/CDP/UDP => dATP/dGTP/dCTP/dUTP (M00053)
* CMP-KDO biosynthesis, ribulose-5P => CMP-KDO (M00063)
* ADP-LDmanHep biosynthesis, sedoheptulose-7P => ADP-LDmanHep (M00064)
* NADH:quinone oxidoreductase, prokaryotes (M00144)
* Citrate cycle, first carbon oxidation, oxaloacetate => 2-oxoglutarate (M00010)
* Glycolysis, core module involving three-carbon compounds (M00002)
* Gluconeogenesis, oxaloacetate => fructose-6P (M00003)
* PRPP biosynthesis, ribose-5P => PRPP (M00005)
* Pentose phosphate pathway, non-oxidative phase, fructose-6P => ribose-5P (M00007)
* Proline biosynthesis, glutamate => proline (M00015)
* Lysine biosynthesis, succinyl-DAP pathway, aspartate => lysine (M00016)
* Threonine biosynthesis, aspartate => homoserine => threonine (M00018)
* Coenzyme A biosynthesis, pantothenate => CoA (M00120)
* Heme biosynthesis, plants and bacteria, glutamate => heme (M00121)
* Biotin biosynthesis, pimeloyl-ACP/CoA => biotin (M00123)
* Cytochrome bc1 complex respiratory unit (M00151)
* Dissimilatory nitrate reduction, nitrate => ammonia (M00530)
* Isoleucine biosynthesis, threonine => 2-oxobutanoate => isoleucine (M00570)
* Pimeloyl-ACP biosynthesis, BioC-BioH pathway, malonyl-ACP => pimeloyl-ACP (M00572)
* F-type ATPase, prokaryotes and chloroplasts (M00157)
* Phosphate acetyltransferase-acetate kinase pathway, acetyl-CoA => acetate (M00579)
* Leucine biosynthesis, 2-oxoisovalerate => 2-oxoisocaproate (M00432)
* Fatty acid biosynthesis, initiation (M00082)
* Fatty acid biosynthesis, elongation (M00083)
* Pyruvate oxidation, pyruvate => acetyl-CoA (M00307)
* Phosphatidylethanolamine (PE) biosynthesis, PA => PS => PE (M00093)
* Arginine biosynthesis, ornithine => arginine (M00844)
* Molybdenum cofactor biosynthesis, GTP => molybdenum cofactor (M00880)
* Menaquinone biosynthesis, modified futalosine pathway (M00931)
* Proline degradation, proline => glutamate (M00970)
* UDP-GlcNAc biosynthesis, prokaryotes, Fru-6P => UDP-GlcNAc (M00909)
* UDP-MurNAc biosynthesis, Fru-6P => UDP-MurNAc (M00995)
* PreQ1 biosynthesis, GTP => 7-Aminomethyl-7-deazaguanine (M00988)
* UDP-BacNAc4NAc biosynthesis, UDP-GlcNAc => UDP-BacNAc4NAc (M01010)
* CMP-Leg5Ac7Ac biosynthesis, UDP-BacNAc4NAc => CMP-Leg5Ac7Ac (M01011)

Related pathways
* Glycolysis / Gluconeogenesis; Citrate cycle (TCA cycle); Pentose phosphate pathway; Pentose and glucuronate interconversions; Fructose and mannose metabolism; Galactose metabolism; Ascorbate and aldarate metabolism; Fatty acid biosynthesis; Secondary bile acid biosynthesis; Ubiquinone and other terpenoid-quinone biosynthesis; Oxidative phosphorylation; Arginine biosynthesis; Purine metabolism; Pyrimidine metabolism; Alanine, aspartate and glutamate metabolism; Glycine, serine and threonine metabolism; Monobactam biosynthesis; Cysteine and methionine metabolism; Valine, leucine and isoleucine degradation; Valine, leucine and isoleucine biosynthesis; Lysine biosynthesis; Arginine and proline metabolism; Carbapenem biosynthesis; Histidine metabolism; Tyrosine metabolism; Phenylalanine metabolism; Tryptophan metabolism; Phenylalanine, tyrosine and tryptophan biosynthesis; Novobiocin biosynthesis; beta-Alanine metabolism; Taurine and hypotaurine metabolism; Selenocompound metabolism; Cyanoamino acid metabolism; D-Amino acid metabolism; Glutathione metabolism; Starch and sucrose metabolism; Amino sugar and nucleotide sugar metabolism; Streptomycin biosynthesis; Lipopolysaccharide biosynthesis; O-Antigen nucleotide sugar biosynthesis; Exopolysaccharide biosynthesis; Peptidoglycan biosynthesis; Teichoic acid biosynthesis; Glycerolipid metabolism; Inositol phosphate metabolism; Glycerophospholipid metabolism; Ether lipid metabolism; alpha-Linolenic acid metabolism; Pyruvate metabolism; Aminobenzoate degradation; Glyoxylate and dicarboxylate metabolism; Propanoate metabolism; Butanoate metabolism; C5-Branched dibasic acid metabolism; One carbon pool by folate; Methane metabolism; Carbon fixation by Calvin cycle; Other carbon fixation pathways; Thiamine metabolism; Riboflavin metabolism; Vitamin B6 metabolism; Nicotinate and nicotinamide metabolism; Pantothenate and CoA biosynthesis; Biotin metabolism; Folate biosynthesis; Porphyrin metabolism; Terpenoid backbone biosynthesis; Nitrogen metabolism; Sulfur metabolism; Biosynthesis of various plant secondary metabolites
